Biotin metabolism in Haemophilus parainfluenzae ATCC 33392
Subsystem of 888828.3 (emmamglass/ProbioticsAndWomensHealth), a genome-scale metabolic model of Haemophilus parainfluenzae ATCC 33392. It holds 7 reactions and 10 genes.
The model file names no subsystems; reactions are grouped by the subsystem or pathway that their identifiers have in BiGG, VMH, KEGG or MetaCyc, so a group may be only a fragment of its pathway.
Gene identifiers with a prefix, such as hpr:PARA_13980, appear to be sequence matches in KEGG and can belong to other species.

1. Biotin:CoA ligase (AMP-forming) (rxn00792_c), EC 6.2.1.11, 6.3.4.10, 6.3.4.11
   BIOT + ATP => Biotinyl-5-AMP + PPi  (cytosol)
   Genes: hpr:PARA_13980

2. Biotinyl-5'-AMP:apo-[carboxylase] ligase (AMP-forming) (rxn06864_c), EC 6.3.4.10, 6.3.4.11, 6.3.4.15
   Apo-[carboxylase] + Biotinyl-5-AMP <=> Holo-[carboxylase] + AMP + 2 H+  (cytosol)
   Genes: hpr:PARA_13980

3. S-Adenosyl-L-Methionine:Malonyl-Coa O-Methyltransferase (rxn16385_c), EC 2.1.1.197
   S-Adenosyl-L-methionine + Malonyl-CoA <=> Malonyl-CoA methyl ester + S-Adenosyl-homocysteine  (cytosol)
   Genes: hhz:NCTC10839_01314 or xfs:D934_10210 or xtn:FD63_09970

4. Pimelyl-[Acyl-Carrier Protein] Methyl Ester Hydrolase (rxn16573_c), EC 3.1.1.85
   O-[S-(6-methoxycarbonylhexanoyl)pantetheine-4'-phosphoryl]-L-serine(1-) residue + H2O <=> 7-Hydroxy-7-oxoheptanoyl-[acyl-carrier protein] + Methanol  (cytosol)
   Genes: hay:C3V42_00660

5. 6-Carboxyhexanoyl-Coa:L-Alanine C-Carboxyhexanoyltransferase (Decarboxylating) (rxn02297_c), EC 2.3.1.47
   Pimeloyl-CoA + L-Alanine + H+ <=> 8-Amino-7-oxononanoate + CoA + CO2  (cytosol)
   Genes: hia:H733_1143

6. 7,8-diaminonanoate transaminase (rxn27779_c), EC 2.6.1.62
   8-Amino-7-oxononanoate + S-Adenosyl-L-methionine <=> 7-8-Diaminononanoate + S-Adenosyl-4-methylthio-2-oxobutanoate  (cytosol)
   Genes: hil:HICON_16240

7. 7,8-Diaminononanoate:carbon-dioxide cyclo-ligase (rxn27785_c), EC 6.3.3.3
   ATP + CO2 + 7-8-Diaminononanoate => Dethiobiotin + ADP + Phosphate + 3 H+  (cytosol)
   Genes: hpr:PARA_17100 or sgl:SG1466 or hhz:NCTC10839_01315